A KEGG organism pathway
Organism: Streptococcus suis 05ZYH33 (serotype 2) (Prokaryotes > Bacteria > Bacilli > Streptococcus)
Derived from the reference map by orthology, which does not show that the pathway is active here.

Genes:
  SSU05_0769: putative ribosomal protein S1-like DNA-binding protein [K02945]
  SSU05_1980: 30S ribosomal protein S2 [K02967]
  SSU05_0077: ribosomal protein S3 [K02982]
  SSU05_2156: 30S ribosomal protein S4 [K02986]
  SSU05_0087: Ribosomal protein S5 [K02988]
  SSU05_1834: Ribosomal protein S6 [K02990]
  SSU05_0151: Ribosomal protein S7 [K02992]
  SSU05_0084: Ribosomal protein S8 [K02994]
  SSU05_1897: 30S ribosomal protein S9 [K02996]
  SSU05_0070: ribosomal protein S10 [K02946]
  SSU05_0094: 30S ribosomal protein S11 [K02948]
  SSU05_0150: Ribosomal protein S12 [K02950]
  SSU05_0093: Ribosomal protein S13 [K02952]
  SSU05_1535: 30S ribosomal protein S14 [K02954]
  SSU05_1934: ribosomal protein S15 [K02956]
  SSU05_0796: 30S ribosomal protein S16 [K02959]
  SSU05_0080: Ribosomal protein S17 [K02961]
  SSU05_1832: 30S ribosomal protein S18 [K02963]
  SSU05_0075: SSU ribosomal protein S19P [K02965]
  SSU05_1089: Ribosomal protein S20 [K02968]
  SSU05_1433: 30S Ribosomal protein S21 [K02970]
  SSU05_1331: 50S ribosomal protein L1 [K02863]
  SSU05_0074: Ribosomal protein L2 [K02886]
  SSU05_0071: Ribosomal protein L3 [K02906]
  SSU05_0072: Ribosomal protein L4 [K02926]
  SSU05_0083: Ribosomal protein L5 [K02931]
  SSU05_0085: Ribosomal protein L6P/L9E [K02933]
  SSU05_0983: Ribosomal protein L7/L12 [K02935]
  SSU05_2160: Ribosomal protein L9 [K02939]
  SSU05_0984: Ribosomal protein L10 [K02864]
  SSU05_1332: Ribosomal protein L11 [K02867]
  SSU05_1898: ribosomal protein L13 [K02871]
  SSU05_0081: Ribosomal protein L14 [K02874]
  SSU05_0089: Ribosomal protein L15 [K02876]
  SSU05_0078: 50S ribosomal protein L16 [K02878]
  SSU05_0097: Ribosomal protein L17 [K02879]
  SSU05_0086: Ribosomal protein L18 [K02881]
  SSU05_0352: 50S ribosomal protein L19 [K02884]
  SSU05_1268: Ribosomal protein L20 [K02887]
  SSU05_0781: 50S ribosomal protein L21 [K02888]
  SSU05_0076: Ribosomal protein L22 [K02890]
  SSU05_0073: Ribosomal protein L23 [K02892]
  SSU05_0082: Ribosomal protein L24 [K02895]
  SSU05_0782: 50S ribosomal protein L27 [K02899]
  SSU05_0340: Ribosomal protein L28 [K02902]
  SSU05_0079: 50s ribosomal protein L29 [K02904]
  SSU05_0088: Ribosomal protein L30/L7E [K02907]
  SSU05_1531: Ribosomal protein L31 [K02909]
  SSU05_0277: Ribosomal protein L32 [K02911]
  SSU05_0276: 50S ribosomal protein L33 [K02913]
  SSU05_2012: hypothetical protein [K02914]
  SSU05_1269: 50S ribosomal protein L35 [K02916]
  SSU05_2255: 16S ribosomal RNA [K01977]
  SSU05_2257: 16S ribosomal RNA [K01977]
  SSU05_2256: 16S ribosomal RNA [K01977]
  SSU05_2258: 16S ribosomal RNA [K01977]
  SSU05_2259: 23S ribosomal RNA [K01980]
  SSU05_2260: 23S ribosomal RNA [K01980]
  SSU05_2261: 23S ribosomal RNA [K01980]
  SSU05_2262: 23S ribosomal RNA [K01980]
  SSU05_2251: 5S ribosomal RNA [K01985]
  SSU05_2252: 5S ribosomal RNA [K01985]
  SSU05_2253: 5S ribosomal RNA [K01985]
  SSU05_2254: 5S ribosomal RNA [K01985]

This pathway is Ribosome - Streptococcus suis 05ZYH33 (serotype 2).
KEGG pathway ssu03010
Class: Genetic Information Processing > Translation
